Nicotinate and nicotinamide metabolism in Homo sapiens
Subsystem of ecModel_batch (SysBioChalmers/EnzymeConstrained_humanModels), a genome-scale metabolic model of Homo sapiens. It holds 62 reactions and 29 genes.

reaction | equation | compartment | EC | gene rule | PMID
arm_HMR_0712: (arm) | isocitrate + NADP+ => pmet_HMR_0712 | peroxisome | - | IDH1 or IDH2 | -
HMR_0712No1: (No1) | 4.7646e-06 prot_O75874 [extracellular] + pmet_HMR_0712 [peroxisome] => AKG [peroxisome] + CO2 [peroxisome] + NADPH [peroxisome] | several | - | IDH1 | -
HMR_0712No2: (No2) | 4.7646e-06 prot_P48735 [extracellular] + pmet_HMR_0712 [peroxisome] => AKG [peroxisome] + CO2 [peroxisome] + NADPH [peroxisome] | several | - | IDH2 | -
HMR_4263No1: (No1) | H2O [cytosol] + NAD+ [cytosol] + 1.6633 prot_Q9BQG2 [extracellular] => AMP [cytosol] + 2 H+ [cytosol] + nicotinamide D-ribonucleotide [cytosol] | several | - | NUDT12 | -
HMR_4262No1: (No1) | nicotinamide D-ribonucleotide [cytosol] + PPi [cytosol] + 0.0064152 prot_P43490 [extracellular] => H+ [cytosol] + nicotinamide [cytosol] + PRPP [cytosol] | several | - | NAMPT | -
HMR_7676No1: (No1) | nicotinamide [cytosol] + SAM [cytosol] + 0.00027233 prot_P40261 [extracellular] => 1-methylnicotinamide [cytosol] + SAH [cytosol] | several | - | NNMT | -
HMR_8791No1: (No1) | H+ [cytosol] + nicotinamide [cytosol] + ribose-1-phosphate [cytosol] + 2.5253e-06 prot_P00491 [extracellular] => nicotinamide ribonucleoside [cytosol] + Pi [cytosol] | several | - | PNP | -
HMR_4265No1: (No1) | ATP [cytosol] + nicotinamide ribonucleoside [cytosol] + 0.0001634 prot_Q9NWW6 [extracellular] => ADP [cytosol] + H+ [cytosol] + nicotinamide D-ribonucleotide [cytosol] | several | - | NMRK1 | -
arm_HMR_4264: (arm) | H2O + nicotinamide D-ribonucleotide => pmet_HMR_4264 | cytosol | - | NT5C2 or NT5C3A or NT5C or NT5C3B or NT5M | -
HMR_4264No1: (No1) | 9.6117e-07 prot_P49902 [extracellular] + pmet_HMR_4264 [cytosol] => nicotinamide ribonucleoside [cytosol] + Pi [cytosol] | several | - | NT5C2 | -
HMR_8791_REVNo1: (reversible) (No1) | nicotinamide ribonucleoside [cytosol] + Pi [cytosol] + 2.5253e-06 prot_P00491 [extracellular] => H+ [cytosol] + nicotinamide [cytosol] + ribose-1-phosphate [cytosol] | several | - | PNP | -
HMR_4262_REVNo1: (reversible) (No1) | H+ [cytosol] + nicotinamide [cytosol] + PRPP [cytosol] + 0.036216 prot_P43490 [extracellular] => nicotinamide D-ribonucleotide [cytosol] + PPi [cytosol] | several | - | NAMPT | -
HMR_4264No2: (No2) | 9.6117e-07 prot_Q9H0P0 [extracellular] + pmet_HMR_4264 [cytosol] => nicotinamide ribonucleoside [cytosol] + Pi [cytosol] | several | - | NT5C3A | -
HMR_4264No3: (No3) | 2.8607e-07 prot_Q8TCD5 [extracellular] + pmet_HMR_4264 [cytosol] => nicotinamide ribonucleoside [cytosol] + Pi [cytosol] | several | - | NT5C | -
HMR_4264No4: (No4) | 9.6117e-07 prot_Q969T7 [extracellular] + pmet_HMR_4264 [cytosol] => nicotinamide ribonucleoside [cytosol] + Pi [cytosol] | several | - | NT5C3B | -
HMR_4264No5: (No5) | 2.8607e-07 prot_Q9NPB1 [extracellular] + pmet_HMR_4264 [cytosol] => nicotinamide ribonucleoside [cytosol] + Pi [cytosol] | several | - | NT5M | -
HMR_4251No1: (No1) | 2 H+ [cytosol] + PRPP [cytosol] + quinolinate [cytosol] + 0.0010893 prot_Q15274 [extracellular] => CO2 [cytosol] + nicotinate ribonucleotide [cytosol] + PPi [cytosol] | several | - | QPRT | -
arm_HMR_4252: (arm) | H2O + nicotinate ribonucleotide => pmet_HMR_4252 | cytosol | - | NT5C2 or NT5C3A or NT5C or NT5C3B or RBAK or NT5M | -
HMR_4252No1: (No1) | 9.6117e-07 prot_P49902 [extracellular] + pmet_HMR_4252 [cytosol] => nicotinate D-ribonucleoside [cytosol] + Pi [cytosol] | several | - | NT5C2 | -
HMR_4253No1: (No1) | ATP [cytosol] + nicotinate D-ribonucleoside [cytosol] + 0.0001634 prot_Q9NWW6 [extracellular] => ADP [cytosol] + H+ [cytosol] + nicotinate ribonucleotide [cytosol] | several | - | NMRK1 | -
HMR_4257No1: (No1) | ATP [cytosol] + H+ [cytosol] + nicotinate ribonucleotide [cytosol] + 5.1536e-06 prot_Q9HAN9 [extracellular] => deamido-NAD [cytosol] + PPi [cytosol] | several | - | NMNAT1 | -
HMR_4255No1: (No1) | deamido-NAD [cytosol] + H2O [cytosol] + 0.23742 prot_Q9BQG2 [extracellular] => AMP [cytosol] + 2 H+ [cytosol] + nicotinate ribonucleotide [cytosol] | several | - | NUDT12 | -
HMR_4254_REVNo1: (reversible) (No1) | nicotinate ribonucleotide [cytosol] + PPi [cytosol] + 0.0007716 prot_Q6XQN6 [extracellular] => H+ [cytosol] + nicotinate [cytosol] + PRPP [cytosol] | several | - | NAPRT | -
HMR_4254No1: (No1) | H+ [cytosol] + nicotinate [cytosol] + PRPP [cytosol] + 0.0011111 prot_Q6XQN6 [extracellular] => nicotinate ribonucleotide [cytosol] + PPi [cytosol] | several | - | NAPRT | -
HMR_4260No1: (No1) | ATP [cytosol] + deamido-NAD [cytosol] + glutamine [cytosol] + H2O [cytosol] + 9.5785e-05 prot_Q6IA69 [extracellular] => AMP [cytosol] + glutamate [cytosol] + H+ [cytosol] + NAD+ [cytosol] + PPi [cytosol] | several | - | NADSYN1 | -
HMR_4261No1: (No1) | ATP [cytosol] + deamido-NAD [cytosol] + NH3 [cytosol] + 9.5785e-05 prot_Q6IA69 [extracellular] => AMP [cytosol] + NAD+ [cytosol] + PPi [cytosol] | several | - | NADSYN1 | -
HMR_4257_REVNo1: (reversible) (No1) | deamido-NAD [cytosol] + PPi [cytosol] + 5.1536e-06 prot_Q9HAN9 [extracellular] => ATP [cytosol] + H+ [cytosol] + nicotinate ribonucleotide [cytosol] | several | - | NMNAT1 | -
HMR_4662No1: (No1) | nicotinate D-ribonucleoside [cytosol] + Pi [cytosol] + 2.5253e-06 prot_P00491 [extracellular] => H+ [cytosol] + nicotinate [cytosol] + ribose-1-phosphate [cytosol] | several | - | PNP | -
HMR_4252No2: (No2) | 9.6117e-07 prot_Q9H0P0 [extracellular] + pmet_HMR_4252 [cytosol] => nicotinate D-ribonucleoside [cytosol] + Pi [cytosol] | several | - | NT5C3A | -
HMR_4252No3: (No3) | 2.8607e-07 prot_Q8TCD5 [extracellular] + pmet_HMR_4252 [cytosol] => nicotinate D-ribonucleoside [cytosol] + Pi [cytosol] | several | - | NT5C | -
HMR_4252No4: (No4) | 9.6117e-07 prot_Q969T7 [extracellular] + pmet_HMR_4252 [cytosol] => nicotinate D-ribonucleoside [cytosol] + Pi [cytosol] | several | - | NT5C3B | -
HMR_4252No5: (No5) | 2.8607e-07 prot_Q9NYW8 [extracellular] + pmet_HMR_4252 [cytosol] => nicotinate D-ribonucleoside [cytosol] + Pi [cytosol] | several | - | RBAK | -
HMR_4252No6: (No6) | 2.8607e-07 prot_Q9NPB1 [extracellular] + pmet_HMR_4252 [cytosol] => nicotinate D-ribonucleoside [cytosol] + Pi [cytosol] | several | - | NT5M | -
HMR_4267No1: (No1) | ATP [mitochondria] + H+ [mitochondria] + nicotinamide D-ribonucleotide [mitochondria] + 5.1536e-06 prot_Q9HAN9 [extracellular] => NAD+ [mitochondria] + PPi [mitochondria] | several | - | NMNAT1 | -
arm_HMR_4269: (arm) | ATP + NAD+ => pmet_HMR_4269 | cytosol | - | NADK or NADK2 | -
HMR_4269No1: (No1) | pmet_HMR_4269 [cytosol] + 0.00010365 prot_O95544 [extracellular] => ADP [cytosol] + H+ [cytosol] + NADP+ [cytosol] | several | - | NADK | -
HMR_4269No2: (No2) | pmet_HMR_4269 [cytosol] + 0.00010365 prot_Q4G0N4 [extracellular] => ADP [cytosol] + H+ [cytosol] + NADP+ [cytosol] | several | - | NADK2 | -
arm_HMR_4270: (arm) | H2O + NADP+ => pmet_HMR_4270 | cytosol | - | ACP5 or ACP1 or PXYLP1 or ACP6 | -
HMR_4270No1: (No1) | pmet_HMR_4270 [cytosol] + 1.1574e-06 prot_P13686 [extracellular] => NAD+ [cytosol] + Pi [cytosol] | several | - | ACP5 | -
HMR_4270No2: (No2) | 1.0767e-06 prot_P24666 [extracellular] + pmet_HMR_4270 [cytosol] => NAD+ [cytosol] + Pi [cytosol] | several | - | ACP1 | -
HMR_4270No3: (No3) | pmet_HMR_4270 [cytosol] + 6.0386e-06 prot_Q8TE99 [extracellular] => NAD+ [cytosol] + Pi [cytosol] | several | - | PXYLP1 | -
HMR_4270No4: (No4) | pmet_HMR_4270 [cytosol] + 1.1574e-06 prot_Q9NPH0 [extracellular] => NAD+ [cytosol] + Pi [cytosol] | several | - | ACP6 | -
HMR_7142No1: (No1) | H2O + NAD+ + 4.7975e-06 prot_P28907 => ADP-ribose + H+ + nicotinamide | extracellular | - | CD38 | -
HMR_7143No1: (No1) | H2O [cytosol] + NAD+ [cytosol] + 4.7975e-06 prot_P28907 [extracellular] => ADP-ribose [cytosol] + H+ [cytosol] + nicotinamide [cytosol] | several | - | CD38 | -
HMR_7623No1: (No1) | L-arginine [cytosol] + NAD+ [cytosol] + 1.6614e-07 prot_Q8N6T7 [extracellular] => omega-N-(ADP-D-ribosyl)-L-arginine [cytosol] + H+ [cytosol] + nicotinamide [cytosol] | several | - | SIRT6 | -
HMR_7625No1: (No1) | L-arginine [cytosol] + H2O [cytosol] + NAD+ [cytosol] + 1.6614e-07 prot_Q8N6T7 [extracellular] => N(omega)-(ADP-D-ribosyl)-L-arginine [cytosol] + nicotinamide [cytosol] | several | - | SIRT6 | -
HMR_7627No1: (No1) | H2O [cytosol] + NADP+ [cytosol] + 0.00016797 prot_P28907 [extracellular] => ADP-ribose-2-phosphate [cytosol] + H+ [cytosol] + nicotinamide [cytosol] | several | - | CD38 | -
HMR_8788No1: (No1) | H2O + NADP+ + 0.00016797 prot_P28907 => ADP-ribose-2-phosphate + H+ + nicotinamide | extracellular | - | CD38 | -
HMR_8790No1: (No1) | ATP [nucleus] + H+ [nucleus] + nicotinamide D-ribonucleotide [nucleus] + 5.1536e-06 prot_Q9HAN9 [extracellular] => NAD+ [nucleus] + PPi [nucleus] | several | - | NMNAT1 | -
arm_HMR_3992: (arm) | 2 ferricytochrome B5 + H+ + NADH => pmet_HMR_3992 | cytosol | - | CYB5R4 or CYB5R3 or CYB5R1 or CYB5R5 | -
HMR_3992No1: (No1) | pmet_HMR_3992 [cytosol] + 9.2593e-07 prot_Q7L1T6 [extracellular] => 2 ferrocytochrome B5 [cytosol] + NAD+ [cytosol] | several | - | CYB5R4 | -
arm_HMR_3992_REV: (reversible) (arm) | 2 ferrocytochrome B5 + NAD+ => pmet_HMR_3992_REV | cytosol | - | CYB5R4 or CYB5R3 or CYB5R1 or CYB5R5 | -
HMR_3992_REVNo1: (reversible) (No1) | 9.2593e-07 prot_Q7L1T6 [extracellular] + pmet_HMR_3992_REV [cytosol] => 2 ferricytochrome B5 [cytosol] + H+ [cytosol] + NADH [cytosol] | several | - | CYB5R4 | -
HMR_3992_REVNo2: (reversible) (No2) | 9.2593e-07 prot_P00387 [extracellular] + pmet_HMR_3992_REV [cytosol] => 2 ferricytochrome B5 [cytosol] + H+ [cytosol] + NADH [cytosol] | several | - | CYB5R3 | -
HMR_3992_REVNo3: (reversible) (No3) | 9.2593e-07 prot_Q9UHQ9 [extracellular] + pmet_HMR_3992_REV [cytosol] => 2 ferricytochrome B5 [cytosol] + H+ [cytosol] + NADH [cytosol] | several | - | CYB5R1 | -
HMR_3992_REVNo4: (reversible) (No4) | 9.2593e-07 prot_Q6IPT4 [extracellular] + pmet_HMR_3992_REV [cytosol] => 2 ferricytochrome B5 [cytosol] + H+ [cytosol] + NADH [cytosol] | several | - | CYB5R5 | -
HMR_3992No2: (No2) | pmet_HMR_3992 [cytosol] + 9.2593e-07 prot_P00387 [extracellular] => 2 ferrocytochrome B5 [cytosol] + NAD+ [cytosol] | several | - | CYB5R3 | -
HMR_3992No3: (No3) | pmet_HMR_3992 [cytosol] + 9.2593e-07 prot_Q9UHQ9 [extracellular] => 2 ferrocytochrome B5 [cytosol] + NAD+ [cytosol] | several | - | CYB5R1 | -
HMR_3992No4: (No4) | pmet_HMR_3992 [cytosol] + 9.2593e-07 prot_Q6IPT4 [extracellular] => 2 ferrocytochrome B5 [cytosol] + NAD+ [cytosol] | several | - | CYB5R5 | -
HMR_4276No1: (No1) | ATP [nucleus] + H+ [nucleus] + nicotinate ribonucleotide [nucleus] + 5.1536e-06 prot_Q9HAN9 [extracellular] => deamido-NAD [nucleus] + PPi [nucleus] | several | - | NMNAT1 | -
HMR_4278No1: (No1) | ATP [nucleus] + deamido-NAD [nucleus] + NH3 [nucleus] + 9.5785e-05 prot_Q6IA69 [extracellular] => AMP [nucleus] + NAD+ [nucleus] + PPi [nucleus] | several | - | NADSYN1 | -
HMR_4276_REVNo1: (reversible) (No1) | deamido-NAD [nucleus] + PPi [nucleus] + 5.1536e-06 prot_Q9HAN9 [extracellular] => ATP [nucleus] + H+ [nucleus] + nicotinate ribonucleotide [nucleus] | several | - | NMNAT1 | -

Genes: IDH1, IDH2, CYB5R4, CYB5R3, CYB5R1, CYB5R5, QPRT, NT5C2, NT5C3A, NT5C, NT5C3B, RBAK, NT5M, NMRK1, NAPRT, NUDT12, NMNAT1, NADSYN1, NAMPT, NADK, NADK2, ACP5, ACP1, PXYLP1, ACP6, PNP, CD38, SIRT6, NNMT